A KEGG organism pathway
Organism: Helicobacter pylori SouthAfrica20 (Prokaryotes > Bacteria > Campylobacterota > Helicobacter)
Genes are placed on KEGG's reference pathway by orthology. The organism may not use every step.

## Genes
  secY (HPSA20_1405): preprotein translocase, SecY subunit [K03076]
  secE (HPSA20_1292): preprotein translocase, SecE subunit [K03073]
  secG (HPSA20_1358): preprotein translocase, SecG subunit [K03075]
  secD (HPSA20_1690): protein-export membrane protein SecD [K03072]
  secF (HPSA20_1691): protein-export membrane protein SecF [K03074]
  yajC (HPSA20_1689): preprotein translocase, YajC subunit [K03210]
  yidC (HPSA20_1505): membrane protein insertase, YidC/Oxa1 family domain protein [K03217]
  secA (HPSA20_0832): preprotein translocase, SecA subunit [K03070; EC 7.4.2.8]
  ffh (HPSA20_1233): signal recognition particle protein [K03106; EC 3.6.5.4]
  ftsY (HPSA20_0805): signal recognition particle-docking protein FtsY [K03110]
  tatA (HPSA20_0354): twin arginine-targeting translocase, TatA/E family protein [K03116]
  tatB (HPSA20_0433): twin arginine-targeting protein translocase TatB [K03117]
  tatC (HPSA20_0432): twin arginine-targeting protein translocase TatC [K03118]
  lepB (HPSA20_0590): signal peptidase I [K03100; EC 3.4.21.89]
  lspA (HPSA20_0086): signal peptidase II [K03101; EC 3.4.23.36]

The pathway described above: Protein export - Helicobacter pylori SouthAfrica20
KEGG pathway hpys03060
Class: Genetic Information Processing > Folding, sorting and degradation

The protein export is the active transport of proteins from the cytoplasm to the exterior of the cell, or to the periplasmic compartment in Gram-negative bacteria. The sec dependent pathway is the general protein export system that transports newly synthesized proteins into or across the cell membrane. The translocation channel is formed from a conserved trimeric membrane protein complex, called the Sec61/SecY complex. The twin-arginine translocation (Tat) pathway is another protein transport system that transports folded proteins in bacteria, archaea, and chloroplasts. Many Tat systems comprise three functionally different membrane proteins, TatA, TatB, and TatC, but TatA and TatE seem to have overlapping functions, with TatA having by far the more important role.
